A KEGG organism pathway
Organism: Methylobacterium sp. XJLW (Prokaryotes > Bacteria > Alphaproteobacteria > Methylobacterium)
Projected from a reference pathway through KEGG orthologs, so not all of it need apply to this organism.
Only part of this genome's gene assignments is listed here. (part 1 of 4)

Reaction sequence 1:
1. Acetyl-[acyl-carrier protein] + Malonyl-[acyl-carrier protein] <=> Acetoacetyl-[acp]. Acetyl-[acyl-carrier protein] + Malonyl-[acyl-carrier protein] <=> Acetoacetyl-[acp] + CO2 + Acyl-carrier protein (R04355, EC 2.3.1.179, 2.3.1.41). Catalysed by 3-oxoacyl-[acyl-carrier-protein] synthase I: A3862_18330; 3-oxoacyl-[acyl-carrier-protein] synthase II: A3862_06015, A3862_16595, A3862_21435.
2. Acetoacetyl-[acp] <=> (3R)-3-Hydroxybutanoyl-[acyl-carrier protein]. (3R)-3-Hydroxybutanoyl-[acyl-carrier protein] + NADP+ <=> Acetoacetyl-[acp] + NADPH + H+ (R04533, EC 1.1.1.100). Catalysed by 3-oxoacyl-[acyl-carrier protein] reductase: A3862_05155, A3862_16600, fabG (A3862_17530), A3862_21445, A3862_22270, A3862_29035.
3. (3R)-3-Hydroxybutanoyl-[acyl-carrier protein] <=> But-2-enoyl-[acyl-carrier protein]. (3R)-3-Hydroxybutanoyl-[acyl-carrier protein] <=> But-2-enoyl-[acyl-carrier protein] + H2O (R04428, EC 4.2.1.59). Catalysed by 3-hydroxyacyl-[acyl-carrier protein] dehydratase / trans-2-decenoyl-[acyl-carrier protein] isomerase: A3862_18325; 3-hydroxyacyl-[acyl-carrier-protein] dehydratase: A3862_06020, A3862_14270.
4. But-2-enoyl-[acyl-carrier protein] <=> Butyryl-[acp]. Butyryl-[acp] + NAD+ <=> But-2-enoyl-[acyl-carrier protein] + NADH + H+ (R04429, EC 1.3.1.9). Catalysed by enoyl-[acyl-carrier protein] reductase I: A3862_03055, A3862_18335. Alternatively: Butyryl-[acp] + NADP+ <=> But-2-enoyl-[acyl-carrier protein] + NADPH + H+ (R04430, EC 1.3.1.10). Catalysed by enoyl-[acyl-carrier protein] reductase I: A3862_03055, A3862_18335.
5. Butyryl-[acp] + Malonyl-[acyl-carrier protein] <=> 3-Oxohexanoyl-[acp]. Butyryl-[acp] + Malonyl-[acyl-carrier protein] <=> 3-Oxohexanoyl-[acp] + CO2 + Acyl-carrier protein (R04952, EC 2.3.1.179, 2.3.1.41). Catalysed by 3-oxoacyl-[acyl-carrier-protein] synthase I: A3862_18330; 3-oxoacyl-[acyl-carrier-protein] synthase II: A3862_06015, A3862_16595, A3862_21435.
6. 3-Oxohexanoyl-[acp] <=> (3R)-3-Hydroxyhexanoyl-[acyl-carrier protein]. (3R)-3-Hydroxyhexanoyl-[acyl-carrier protein] + NADP+ <=> 3-Oxohexanoyl-[acp] + NADPH + H+ (R04953, EC 1.1.1.100). Catalysed by 3-oxoacyl-[acyl-carrier protein] reductase: A3862_05155, A3862_16600, fabG, A3862_21445, A3862_22270, A3862_29035.
7. (3R)-3-Hydroxyhexanoyl-[acyl-carrier protein] <=> trans-Hex-2-enoyl-[acp]. (3R)-3-Hydroxyhexanoyl-[acyl-carrier protein] <=> trans-Hex-2-enoyl-[acp] + H2O (R04954, EC 4.2.1.59). Catalysed by 3-hydroxyacyl-[acyl-carrier protein] dehydratase / trans-2-decenoyl-[acyl-carrier protein] isomerase: A3862_18325; 3-hydroxyacyl-[acyl-carrier-protein] dehydratase: A3862_06020, A3862_14270.
8. trans-Hex-2-enoyl-[acp] <=> Hexanoyl-[acp]. Hexanoyl-[acp] + NAD+ <=> trans-Hex-2-enoyl-[acp] + NADH + H+ (R04955, EC 1.3.1.9). Catalysed by enoyl-[acyl-carrier protein] reductase I: A3862_03055, A3862_18335. Alternatively: Hexanoyl-[acp] + NADP+ <=> trans-Hex-2-enoyl-[acp] + NADPH + H+ (R04956, EC 1.3.1.10). Catalysed by enoyl-[acyl-carrier protein] reductase I: A3862_03055, A3862_18335.
9. Hexanoyl-[acp] + Malonyl-[acyl-carrier protein] <=> 3-Oxooctanoyl-[acp]. Hexanoyl-[acp] + Malonyl-[acyl-carrier protein] <=> 3-Oxooctanoyl-[acp] + CO2 + Acyl-carrier protein (R04957, EC 2.3.1.179, 2.3.1.41). Catalysed by 3-oxoacyl-[acyl-carrier-protein] synthase I: A3862_18330; 3-oxoacyl-[acyl-carrier-protein] synthase II: A3862_06015, A3862_16595, A3862_21435.
10. 3-Oxooctanoyl-[acp] <=> (3R)-3-Hydroxyoctanoyl-[acyl-carrier protein]. (3R)-3-Hydroxyoctanoyl-[acyl-carrier protein] + NADP+ <=> 3-Oxooctanoyl-[acp] + NADPH + H+ (R04536, EC 1.1.1.100). Catalysed by 3-oxoacyl-[acyl-carrier protein] reductase: A3862_05155, A3862_16600, fabG, A3862_21445, A3862_22270, A3862_29035.
11. (3R)-3-Hydroxyoctanoyl-[acyl-carrier protein] <=> trans-Oct-2-enoyl-[acp]. (3R)-3-Hydroxyoctanoyl-[acyl-carrier protein] <=> trans-Oct-2-enoyl-[acp] + H2O (R04537, EC 4.2.1.59). Catalysed by 3-hydroxyacyl-[acyl-carrier protein] dehydratase / trans-2-decenoyl-[acyl-carrier protein] isomerase: A3862_18325; 3-hydroxyacyl-[acyl-carrier-protein] dehydratase: A3862_06020, A3862_14270.
12. trans-Oct-2-enoyl-[acp] <=> Octanoyl-[acp]. Octanoyl-[acp] + NAD+ <=> trans-Oct-2-enoyl-[acp] + NADH + H+ (R04958, EC 1.3.1.9). Catalysed by enoyl-[acyl-carrier protein] reductase I: A3862_03055, A3862_18335. Alternatively: Octanoyl-[acp] + NADP+ <=> trans-Oct-2-enoyl-[acp] + NADPH + H+ (R04959, EC 1.3.1.10). Catalysed by enoyl-[acyl-carrier protein] reductase I: A3862_03055, A3862_18335.
13. Octanoyl-[acp] + Malonyl-[acyl-carrier protein] <=> 3-Oxodecanoyl-[acp]. Octanoyl-[acp] + Malonyl-[acyl-carrier protein] <=> 3-Oxodecanoyl-[acp] + CO2 + Acyl-carrier protein (R04960, EC 2.3.1.179, 2.3.1.41). Catalysed by 3-oxoacyl-[acyl-carrier-protein] synthase I: A3862_18330; 3-oxoacyl-[acyl-carrier-protein] synthase II: A3862_06015, A3862_16595, A3862_21435.
14. 3-Oxodecanoyl-[acp] <=> (3R)-3-Hydroxydecanoyl-[acyl-carrier protein]. (3R)-3-Hydroxydecanoyl-[acyl-carrier protein] + NADP+ <=> 3-Oxodecanoyl-[acp] + NADPH (R04534, EC 1.1.1.100). Catalysed by 3-oxoacyl-[acyl-carrier protein] reductase: A3862_05155, A3862_16600, fabG, A3862_21445, A3862_22270, A3862_29035.
15. (3R)-3-Hydroxydecanoyl-[acyl-carrier protein] <=> trans-Dec-2-enoyl-[acp]. (3R)-3-Hydroxydecanoyl-[acyl-carrier protein] <=> trans-Dec-2-enoyl-[acp] + H2O (R04535, EC 4.2.1.59). Catalysed by 3-hydroxyacyl-[acyl-carrier protein] dehydratase / trans-2-decenoyl-[acyl-carrier protein] isomerase: A3862_18325; 3-hydroxyacyl-[acyl-carrier-protein] dehydratase: A3862_06020, A3862_14270.
16. trans-Dec-2-enoyl-[acp] <=> Decanoyl-[acp]. Decanoyl-[acp] + NAD+ <=> trans-Dec-2-enoyl-[acp] + NADH + H+ (R04961, EC 1.3.1.9). Catalysed by enoyl-[acyl-carrier protein] reductase I: A3862_03055, A3862_18335. Alternatively: Decanoyl-[acp] + NADP+ <=> trans-Dec-2-enoyl-[acp] + NADPH + H+ (R04962, EC 1.3.1.10). Catalysed by enoyl-[acyl-carrier protein] reductase I: A3862_03055, A3862_18335.
17. Decanoyl-[acp] + Malonyl-[acyl-carrier protein] <=> 3-Oxododecanoyl-[acp]. Decanoyl-[acp] + Malonyl-[acyl-carrier protein] <=> 3-Oxododecanoyl-[acp] + CO2 + Acyl-carrier protein (R04963, EC 2.3.1.179, 2.3.1.41). Catalysed by 3-oxoacyl-[acyl-carrier-protein] synthase I: A3862_18330; 3-oxoacyl-[acyl-carrier-protein] synthase II: A3862_06015, A3862_16595, A3862_21435.
18. 3-Oxododecanoyl-[acp] <=> (3R)-3-Hydroxydodecanoyl-[acyl-carrier protein]. (3R)-3-Hydroxydodecanoyl-[acyl-carrier protein] + NADP+ <=> 3-Oxododecanoyl-[acp] + NADPH + H+ (R04964, EC 1.1.1.100). Catalysed by 3-oxoacyl-[acyl-carrier protein] reductase: A3862_05155, A3862_16600, fabG, A3862_21445, A3862_22270, A3862_29035.
19. (3R)-3-Hydroxydodecanoyl-[acyl-carrier protein] <=> trans-Dodec-2-enoyl-[acp]. (3R)-3-Hydroxydodecanoyl-[acyl-carrier protein] <=> trans-Dodec-2-enoyl-[acp] + H2O (R04965, EC 4.2.1.59). Catalysed by 3-hydroxyacyl-[acyl-carrier protein] dehydratase / trans-2-decenoyl-[acyl-carrier protein] isomerase: A3862_18325; 3-hydroxyacyl-[acyl-carrier-protein] dehydratase: A3862_06020, A3862_14270.
20. trans-Dodec-2-enoyl-[acp] <=> Dodecanoyl-[acyl-carrier protein]. Dodecanoyl-[acyl-carrier protein] + NAD+ <=> trans-Dodec-2-enoyl-[acp] + NADH + H+ (R04724, EC 1.3.1.9). Catalysed by enoyl-[acyl-carrier protein] reductase I: A3862_03055, A3862_18335. Alternatively: Dodecanoyl-[acyl-carrier protein] + NADP+ <=> trans-Dodec-2-enoyl-[acp] + NADPH + H+ (R04725, EC 1.3.1.10). Catalysed by enoyl-[acyl-carrier protein] reductase I: A3862_03055, A3862_18335.
21. Dodecanoyl-[acyl-carrier protein] + Malonyl-[acyl-carrier protein] <=> 3-Oxotetradecanoyl-[acp]. Dodecanoyl-[acyl-carrier protein] + Malonyl-[acyl-carrier protein] <=> 3-Oxotetradecanoyl-[acp] + CO2 + Acyl-carrier protein (R04726, EC 2.3.1.179, 2.3.1.41). Catalysed by 3-oxoacyl-[acyl-carrier-protein] synthase I: A3862_18330; 3-oxoacyl-[acyl-carrier-protein] synthase II: A3862_06015, A3862_16595, A3862_21435.
22. 3-Oxotetradecanoyl-[acp] <=> (3R)-3-Hydroxytetradecanoyl-[acyl-carrier protein]. (3R)-3-Hydroxytetradecanoyl-[acyl-carrier protein] + NADP+ <=> 3-Oxotetradecanoyl-[acp] + NADPH + H+ (R04566, EC 1.1.1.100). Catalysed by 3-oxoacyl-[acyl-carrier protein] reductase: A3862_05155, A3862_16600, fabG, A3862_21445, A3862_22270, A3862_29035.
23. (3R)-3-Hydroxytetradecanoyl-[acyl-carrier protein] <=> trans-Tetradec-2-enoyl-[acp]. (3R)-3-Hydroxytetradecanoyl-[acyl-carrier protein] <=> trans-Tetradec-2-enoyl-[acp] + H2O (R04568, EC 4.2.1.59). Catalysed by 3-hydroxyacyl-[acyl-carrier protein] dehydratase / trans-2-decenoyl-[acyl-carrier protein] isomerase: A3862_18325; 3-hydroxyacyl-[acyl-carrier-protein] dehydratase: A3862_06020, A3862_14270.
24. trans-Tetradec-2-enoyl-[acp] <=> Tetradecanoyl-[acp]. Tetradecanoyl-[acp] + NAD+ <=> trans-Tetradec-2-enoyl-[acp] + NADH + H+ (R04966, EC 1.3.1.9). Catalysed by enoyl-[acyl-carrier protein] reductase I: A3862_03055, A3862_18335. Alternatively: Tetradecanoyl-[acp] + NADP+ <=> trans-Tetradec-2-enoyl-[acp] + NADPH + H+ (R04967, EC 1.3.1.10). Catalysed by enoyl-[acyl-carrier protein] reductase I: A3862_03055, A3862_18335.
25. Tetradecanoyl-[acp] + Malonyl-[acyl-carrier protein] <=> 3-Oxohexadecanoyl-[acp]. Tetradecanoyl-[acp] + Malonyl-[acyl-carrier protein] <=> 3-Oxohexadecanoyl-[acp] + CO2 + Acyl-carrier protein (R04968, EC 2.3.1.179, 2.3.1.41). Catalysed by 3-oxoacyl-[acyl-carrier-protein] synthase I: A3862_18330; 3-oxoacyl-[acyl-carrier-protein] synthase II: A3862_06015, A3862_16595, A3862_21435.
26. 3-Oxohexadecanoyl-[acp] <=> (3R)-3-Hydroxypalmitoyl-[acyl-carrier protein]. (3R)-3-Hydroxypalmitoyl-[acyl-carrier protein] + NADP+ <=> 3-Oxohexadecanoyl-[acp] + NADPH + H+ (R04543, EC 1.1.1.100). Catalysed by 3-oxoacyl-[acyl-carrier protein] reductase: A3862_05155, A3862_16600, fabG, A3862_21445, A3862_22270, A3862_29035.
27. (3R)-3-Hydroxypalmitoyl-[acyl-carrier protein] <=> trans-Hexadec-2-enoyl-[acp]. (3R)-3-Hydroxypalmitoyl-[acyl-carrier protein] <=> trans-Hexadec-2-enoyl-[acp] + H2O (R04544, EC 4.2.1.59). Catalysed by 3-hydroxyacyl-[acyl-carrier protein] dehydratase / trans-2-decenoyl-[acyl-carrier protein] isomerase: A3862_18325; 3-hydroxyacyl-[acyl-carrier-protein] dehydratase: A3862_06020, A3862_14270.
28. trans-Hexadec-2-enoyl-[acp] <=> Hexadecanoyl-[acp]. Hexadecanoyl-[acp] + NAD+ <=> trans-Hexadec-2-enoyl-[acp] + NADH + H+ (R04969, EC 1.3.1.9). Catalysed by enoyl-[acyl-carrier protein] reductase I: A3862_03055, A3862_18335. Alternatively: Hexadecanoyl-[acp] + NADP+ <=> trans-Hexadec-2-enoyl-[acp] + NADPH + H+ (R04970, EC 1.3.1.10). Catalysed by enoyl-[acyl-carrier protein] reductase I: A3862_03055, A3862_18335.

Reaction sequence 2 (genes listed for only part of it):
1. Palmitoyl-CoA <=> trans-Hexadec-2-enoyl-CoA. Palmitoyl-CoA + FAD <=> trans-Hexadec-2-enoyl-CoA + FADH2 (R01279, EC 1.3.8.7). Catalysed by acyl-CoA dehydrogenase: A3862_09140, A3862_17535.
2. trans-Hexadec-2-enoyl-CoA <=> (S)-3-Hydroxyhexadecanoyl-CoA. (S)-3-Hydroxyhexadecanoyl-CoA <=> trans-Hexadec-2-enoyl-CoA + H2O (R04738, EC 4.2.1.17). Catalysed by enoyl-CoA hydratase: A3862_12530; 3-hydroxyacyl-CoA dehydrogenase / enoyl-CoA hydratase / 3-hydroxybutyryl-CoA epimerase: A3862_02210.
3. (S)-3-Hydroxyhexadecanoyl-CoA <=> 3-Oxopalmitoyl-CoA. (S)-3-Hydroxyhexadecanoyl-CoA + NAD+ <=> 3-Oxopalmitoyl-CoA + NADH + H+ (R04737, EC 1.1.1.35). Catalysed by 3-hydroxyacyl-CoA dehydrogenase / enoyl-CoA hydratase / 3-hydroxybutyryl-CoA epimerase: A3862_02210; 3-hydroxyacyl-CoA dehydrogenase: A3862_15060, A3862_25285.
4. 3-Oxopalmitoyl-CoA <=> Tetradecanoyl-CoA + Acetyl-CoA. Reaction R03991.
5. Tetradecanoyl-CoA <=> trans-Tetradec-2-enoyl-CoA. Tetradecanoyl-CoA + FAD <=> trans-Tetradec-2-enoyl-CoA + FADH2 (R03990, EC 1.3.8.7). Catalysed by acyl-CoA dehydrogenase: A3862_09140, A3862_17535.
6. trans-Tetradec-2-enoyl-CoA <=> (S)-3-Hydroxytetradecanoyl-CoA. (S)-3-Hydroxytetradecanoyl-CoA <=> trans-Tetradec-2-enoyl-CoA + H2O (R04740, EC 4.2.1.17). Catalysed by enoyl-CoA hydratase: A3862_12530; 3-hydroxyacyl-CoA dehydrogenase / enoyl-CoA hydratase / 3-hydroxybutyryl-CoA epimerase: A3862_02210.
7. (S)-3-Hydroxytetradecanoyl-CoA <=> 3-Oxotetradecanoyl-CoA. (S)-3-Hydroxytetradecanoyl-CoA + NAD+ <=> 3-Oxotetradecanoyl-CoA + NADH (R04739, EC 1.1.1.35). Catalysed by 3-hydroxyacyl-CoA dehydrogenase / enoyl-CoA hydratase / 3-hydroxybutyryl-CoA epimerase: A3862_02210; 3-hydroxyacyl-CoA dehydrogenase: A3862_15060, A3862_25285.
8. 3-Oxotetradecanoyl-CoA <=> Lauroyl-CoA + Acetyl-CoA. Reaction R03858.
9. Lauroyl-CoA <=> 2-trans-Dodecenoyl-CoA. Lauroyl-CoA + FAD <=> 2-trans-Dodecenoyl-CoA + FADH2 (R03857, EC 1.3.8.7). Catalysed by acyl-CoA dehydrogenase: A3862_09140, A3862_17535.
10. 2-trans-Dodecenoyl-CoA <=> (S)-3-Hydroxydodecanoyl-CoA. (S)-3-Hydroxydodecanoyl-CoA <=> 2-trans-Dodecenoyl-CoA + H2O (R04170, EC 4.2.1.17). Catalysed by enoyl-CoA hydratase: A3862_12530; 3-hydroxyacyl-CoA dehydrogenase / enoyl-CoA hydratase / 3-hydroxybutyryl-CoA epimerase: A3862_02210.
11. (S)-3-Hydroxydodecanoyl-CoA <=> 3-Oxododecanoyl-CoA. (S)-3-Hydroxydodecanoyl-CoA + NAD+ <=> 3-Oxododecanoyl-CoA + NADH + H+ (R04741, EC 1.1.1.35). Catalysed by 3-hydroxyacyl-CoA dehydrogenase / enoyl-CoA hydratase / 3-hydroxybutyryl-CoA epimerase: A3862_02210; 3-hydroxyacyl-CoA dehydrogenase: A3862_15060, A3862_25285.
12. 3-Oxododecanoyl-CoA <=> Decanoyl-CoA + Acetyl-CoA. Reaction R04742.
13. Decanoyl-CoA <=> trans-Dec-2-enoyl-CoA. Decanoyl-CoA + FAD <=> trans-Dec-2-enoyl-CoA + FADH2 (R04754, EC 1.3.8.7). Catalysed by acyl-CoA dehydrogenase: A3862_09140, A3862_17535.
14. trans-Dec-2-enoyl-CoA <=> (S)-Hydroxydecanoyl-CoA. (S)-Hydroxydecanoyl-CoA <=> trans-Dec-2-enoyl-CoA + H2O (R04744, EC 4.2.1.17). Catalysed by enoyl-CoA hydratase: A3862_12530; 3-hydroxyacyl-CoA dehydrogenase / enoyl-CoA hydratase / 3-hydroxybutyryl-CoA epimerase: A3862_02210.
15. (S)-Hydroxydecanoyl-CoA <=> 3-Oxodecanoyl-CoA. (S)-Hydroxydecanoyl-CoA + NAD+ <=> 3-Oxodecanoyl-CoA + NADH + H+ (R04743, EC 1.1.1.35). Catalysed by 3-hydroxyacyl-CoA dehydrogenase: A3862_15060, A3862_25285.
16. 3-Oxodecanoyl-CoA <=> Octanoyl-CoA + Acetyl-CoA. Reaction R03778.
17. Octanoyl-CoA <=> trans-Oct-2-enoyl-CoA. Octanoyl-CoA + FAD <=> trans-Oct-2-enoyl-CoA + FADH2 (R03777, EC 1.3.8.7). Catalysed by acyl-CoA dehydrogenase: A3862_09140, A3862_17535.
18. trans-Oct-2-enoyl-CoA <=> (S)-3-Hydroxyoctanoyl-CoA. (S)-3-Hydroxyoctanoyl-CoA <=> trans-Oct-2-enoyl-CoA + H2O (R04746, EC 4.2.1.17). Catalysed by enoyl-CoA hydratase: A3862_12530; 3-hydroxyacyl-CoA dehydrogenase / enoyl-CoA hydratase / 3-hydroxybutyryl-CoA epimerase: A3862_02210.
19. (S)-3-Hydroxyoctanoyl-CoA <=> 3-Oxooctanoyl-CoA. (S)-3-Hydroxyoctanoyl-CoA + NAD+ <=> 3-Oxooctanoyl-CoA + NADH + H+ (R04745, EC 1.1.1.35). Catalysed by 3-hydroxyacyl-CoA dehydrogenase / enoyl-CoA hydratase / 3-hydroxybutyryl-CoA epimerase: A3862_02210; 3-hydroxyacyl-CoA dehydrogenase: A3862_15060, A3862_25285.
20. 3-Oxooctanoyl-CoA <=> Hexanoyl-CoA + Acetyl-CoA. Reaction R04747.
21. Hexanoyl-CoA <=> trans-Hex-2-enoyl-CoA. Hexanoyl-CoA + FAD <=> trans-Hex-2-enoyl-CoA + FADH2 (R04751, EC 1.3.8.7). Catalysed by acyl-CoA dehydrogenase: A3862_09140, A3862_17535.
22. trans-Hex-2-enoyl-CoA <=> (S)-Hydroxyhexanoyl-CoA. (S)-Hydroxyhexanoyl-CoA <=> trans-Hex-2-enoyl-CoA + H2O (R04749, EC 4.2.1.17). Catalysed by enoyl-CoA hydratase: A3862_12530; 3-hydroxyacyl-CoA dehydrogenase / enoyl-CoA hydratase / 3-hydroxybutyryl-CoA epimerase: A3862_02210.
23. (S)-Hydroxyhexanoyl-CoA <=> 3-Oxohexanoyl-CoA. (S)-Hydroxyhexanoyl-CoA + NAD+ <=> 3-Oxohexanoyl-CoA + NADH + H+ (R04748, EC 1.1.1.35). Catalysed by 3-hydroxyacyl-CoA dehydrogenase / enoyl-CoA hydratase / 3-hydroxybutyryl-CoA epimerase: A3862_02210; 3-hydroxyacyl-CoA dehydrogenase: A3862_15060, A3862_25285.
24. 3-Oxohexanoyl-CoA <=> Butanoyl-CoA + Acetyl-CoA. Acetyl-CoA + Butanoyl-CoA <=> CoA + 3-Oxohexanoyl-CoA (R01177, EC 2.3.1.9). Catalysed by acetyl-CoA C-acetyltransferase: A3862_02225, A3862_05550, A3862_09135, A3862_25280, A3862_27095.
25. Butanoyl-CoA <=> Crotonoyl-CoA. Butanoyl-CoA + FAD <=> FADH2 + Crotonoyl-CoA (R01175, EC 1.3.8.7). Catalysed by acyl-CoA dehydrogenase: A3862_09140, A3862_17535.
26. Crotonoyl-CoA <=> (S)-3-Hydroxybutanoyl-CoA. (S)-3-Hydroxybutanoyl-CoA <=> Crotonoyl-CoA + H2O (R03026, EC 4.2.1.150, 4.2.1.17). Catalysed by enoyl-CoA hydratase: A3862_12530; short-chain-enoyl-CoA hydratase: A3862_17230; 3-hydroxyacyl-CoA dehydrogenase / enoyl-CoA hydratase / 3-hydroxybutyryl-CoA epimerase: A3862_02210.
27. (S)-3-Hydroxybutanoyl-CoA <=> Acetoacetyl-CoA. (S)-3-Hydroxybutanoyl-CoA + NAD+ <=> Acetoacetyl-CoA + NADH + H+ (R01975, EC 1.1.1.35). Catalysed by 3-hydroxyacyl-CoA dehydrogenase / enoyl-CoA hydratase / 3-hydroxybutyryl-CoA epimerase: A3862_02210; 3-hydroxyacyl-CoA dehydrogenase: A3862_15060, A3862_25285.
28. Acetoacetyl-CoA <=> Acetyl-CoA. 2 Acetyl-CoA <=> CoA + Acetoacetyl-CoA (R00238, EC 2.3.1.9). Catalysed by acetyl-CoA C-acetyltransferase: A3862_02225, A3862_05550, A3862_09135, A3862_25280, A3862_27095.

Reaction sequence 3 (genes listed for only part of it):
1. Glycine <=> L-Serine. 5,10-Methylenetetrahydrofolate + Glycine + H2O <=> Tetrahydrofolate + L-Serine (R00945, EC 2.1.2.1). Catalysed by glycine hydroxymethyltransferase: glyA (A3862_11655).
2. L-Serine <=> Hydroxypyruvate. L-Serine + Glyoxylate <=> Hydroxypyruvate + Glycine (R00588, EC 2.6.1.45). Catalysed by alanine-glyoxylate transaminase / serine-glyoxylate transaminase / serine-pyruvate transaminase: A3862_13135.
3. Hydroxypyruvate <=> D-Glycerate. D-Glycerate + NAD+ <=> Hydroxypyruvate + NADH + H+ (R01388, EC 1.1.1.26, 1.1.1.29, 1.1.1.81). Catalysed by glyoxylate reductase: A3862_18310; glycerate dehydrogenase: A3862_13140; glyoxylate/hydroxypyruvate reductase: A3862_03185.
4. D-Glycerate <=> 2-Phospho-D-glycerate. D-Glycerate + ATP <=> 2-Phospho-D-glycerate + ADP (R08572, EC 2.7.1.165). Catalysed by glycerate 2-kinase: A3862_01620.
5. 2-Phospho-D-glycerate <=> Phosphoenolpyruvate. Reaction R00658.
6. Phosphoenolpyruvate <=> Oxaloacetate. Reaction R00345.
7. Oxaloacetate <=> (S)-Malate. (S)-Malate + NAD+ <=> Oxaloacetate + NADH + H+ (R00342, EC 1.1.1.37). Catalysed by malate dehydrogenase: A3862_25980.
8. (S)-Malate <=> L-Malyl-CoA. ATP + (S)-Malate + CoA <=> ADP + Orthophosphate + L-Malyl-CoA (R01256, EC 6.2.1.9). Catalysed by malate-CoA ligase subunit alpha: A3862_13160; malate-CoA ligase subunit beta: A3862_13155.
9. L-Malyl-CoA <=> Glyoxylate. L-Malyl-CoA <=> Acetyl-CoA + Glyoxylate (R00473, EC 4.1.3.24). Catalysed by malyl-CoA/(S)-citramalyl-CoA lyase: A3862_13170, A3862_22625.
10. Glyoxylate <=> Glycine. Reaction R00588 (A3862_13135), as in step 2 of reaction sequence 3.

Reaction sequence 4:
1. Oxaloacetate + Acetyl-CoA <=> Citrate. Citrate + CoA <=> Acetyl-CoA + H2O + Oxaloacetate (R00351, EC 2.3.3.1). Catalysed by citrate synthase: A3862_20810.
2. Citrate <=> Isocitrate. Citrate <=> cis-Aconitate + H2O (R01325, EC 4.2.1.3). Catalysed by aconitate hydratase: A3862_13555, A3862_28770. Then: Isocitrate <=> cis-Aconitate + H2O (R01900, EC 4.2.1.3). Catalysed by aconitate hydratase: A3862_13555, A3862_28770. Alternatively: Citrate <=> Isocitrate (R01324, EC 4.2.1.3). Catalysed by aconitate hydratase: A3862_13555, A3862_28770.
3. Isocitrate <=> 2-Oxoglutarate. Isocitrate + NADP+ <=> Oxalosuccinate + NADPH + H+ (R01899, EC 1.1.1.42). Catalysed by isocitrate dehydrogenase: A3862_02260. Then: Oxalosuccinate <=> 2-Oxoglutarate + CO2 (R00268, EC 1.1.1.42). Catalysed by isocitrate dehydrogenase: A3862_02260. Alternatively: Isocitrate + NADP+ <=> 2-Oxoglutarate + CO2 + NADPH + H+ (R00267, EC 1.1.1.42). Catalysed by isocitrate dehydrogenase: A3862_02260.

Reaction sequence 5 (genes listed for only part of it):
1. GTP <=> Formamidopyrimidine nucleoside triphosphate. GTP + H2O <=> Formamidopyrimidine nucleoside triphosphate (R00428, EC 3.5.4.16). Catalysed by GTP cyclohydrolase IA: A3862_08175.
2. Formamidopyrimidine nucleoside triphosphate <=> 2,5-Diaminopyrimidine nucleoside triphosphate. Formamidopyrimidine nucleoside triphosphate + H2O <=> 2,5-Diaminopyrimidine nucleoside triphosphate + Formate (R05046, EC 3.5.4.16). Catalysed by GTP cyclohydrolase IA: A3862_08175.
3. 2,5-Diaminopyrimidine nucleoside triphosphate <=> 2,5-Diamino-6-(5'-triphosphoryl-3',4'-trihydroxy-2'-oxopentyl)-amino-4-oxopyrimidine (R05048, EC 3.5.4.16). Catalysed by GTP cyclohydrolase IA: A3862_08175.
4. 2,5-Diamino-6-(5'-triphosphoryl-3',4'-trihydroxy-2'-oxopentyl)-amino-4-oxopyrimidine <=> 7,8-Dihydroneopterin 3'-triphosphate. 7,8-Dihydroneopterin 3'-triphosphate + H2O <=> 2,5-Diamino-6-(5'-triphosphoryl-3',4'-trihydroxy-2'-oxopentyl)-amino-4-oxopyrimidine (R04639, EC 3.5.4.16). Catalysed by GTP cyclohydrolase IA: A3862_08175.
5. 7,8-Dihydroneopterin 3'-triphosphate <=> 6-Carboxy-5,6,7,8-tetrahydropterin. 7,8-Dihydroneopterin 3'-triphosphate + H2O <=> 6-Carboxy-5,6,7,8-tetrahydropterin + Acetaldehyde + Triphosphate (R09959, EC 4.1.2.50). Catalysed by 6-pyruvoyltetrahydropterin/6-carboxytetrahydropterin synthase: A3862_21100.
6. 6-Carboxy-5,6,7,8-tetrahydropterin <=> 7-Carboxy-7-carbaguanine. Reaction R10002.
7. 7-Carboxy-7-carbaguanine <=> 7-Cyano-7-carbaguanine. Reaction R09978.
8. 7-Cyano-7-carbaguanine <=> 7-Aminomethyl-7-carbaguanine. Reaction R07605.

Reaction sequence 6 (genes listed for only part of it):
1. Oxaloacetate <=> Phosphoenolpyruvate. Reaction R00431 or R00726 or R00341.
2. Phosphoenolpyruvate <=> 2-Phospho-D-glycerate. Reaction R00658.
3. 2-Phospho-D-glycerate <=> 3-Phospho-D-glycerate (R01518, EC 5.4.2.11, 5.4.2.12). Catalysed by 2,3-bisphosphoglycerate-dependent phosphoglycerate mutase: A3862_01680; 2,3-bisphosphoglycerate-independent phosphoglycerate mutase: A3862_08495; 2,3-bisphosphoglycerate-independent phosphoglycerate mutase: A3862_05080.
4. 3-Phospho-D-glycerate <=> 3-Phospho-D-glyceroyl phosphate. ATP + 3-Phospho-D-glycerate <=> ADP + 3-Phospho-D-glyceroyl phosphate (R01512, EC 2.7.2.3). Catalysed by phosphoglycerate kinase: A3862_01460.
5. 3-Phospho-D-glyceroyl phosphate <=> D-Glyceraldehyde 3-phosphate. Reaction R01061 or R01063.
6. D-Glyceraldehyde 3-phosphate <=> Glycerone phosphate. Reaction R01015.
7. Glycerone phosphate + D-Glyceraldehyde 3-phosphate <=> D-Fructose 1,6-bisphosphate. D-Fructose 1,6-bisphosphate <=> Glycerone phosphate + D-Glyceraldehyde 3-phosphate (R01068, EC 4.1.2.13). Catalysed by fructose-bisphosphate aldolase, class I: A3862_25045.
8. D-Fructose 1,6-bisphosphate <=> D-Fructose 6-phosphate. D-Fructose 1,6-bisphosphate + H2O <=> D-Fructose 6-phosphate + Orthophosphate (R00762, EC 3.1.3.11). Catalysed by fructose-1,6-bisphosphatase I: A3862_13655; fructose-1,6-bisphosphatase II / sedoheptulose-1,7-bisphosphatase: A3862_17205.

Reaction sequence 7 (genes listed for only part of it):
1. D-Fructose 6-phosphate + D-Glyceraldehyde 3-phosphate <=> D-Erythrose 4-phosphate + D-Xylulose 5-phosphate (R01067, EC 2.2.1.1). Catalysed by transketolase: A3862_16840.
2. D-Erythrose 4-phosphate + D-Fructose 6-phosphate <=> Sedoheptulose 7-phosphate + D-Glyceraldehyde 3-phosphate. Sedoheptulose 7-phosphate + D-Glyceraldehyde 3-phosphate <=> D-Erythrose 4-phosphate + D-Fructose 6-phosphate (R08575, EC 2.2.1.2). Catalysed by transaldolase / glucose-6-phosphate isomerase: A3862_19250.
3. Sedoheptulose 7-phosphate + D-Glyceraldehyde 3-phosphate <=> D-Ribose 5-phosphate + D-Xylulose 5-phosphate (R01641, EC 2.2.1.1). Catalysed by transketolase: A3862_16840.
4. D-Xylulose 5-phosphate <=> D-Ribulose 5-phosphate. Reaction R01529.
5. D-Ribulose 5-phosphate <=> D-Ribose 5-phosphate. D-Ribose 5-phosphate <=> D-Ribulose 5-phosphate (R01056, EC 5.3.1.6). Catalysed by ribose 5-phosphate isomerase A: A3862_18260.

Reaction sequence 8 (genes listed for only part of it):
1. L-Glutamate <=> N-Acetyl-L-glutamate. Reaction R00259.
2. N-Acetyl-L-glutamate <=> N-Acetyl-L-glutamate 5-phosphate. ATP + N-Acetyl-L-glutamate <=> ADP + N-Acetyl-L-glutamate 5-phosphate (R02649, EC 2.7.2.8). Catalysed by acetylglutamate kinase: A3862_25805.
3. N-Acetyl-L-glutamate 5-phosphate <=> N-Acetyl-L-glutamate 5-semialdehyde. Reaction R03443.
4. N-Acetyl-L-glutamate 5-semialdehyde <=> N-Acetylornithine. N-Acetylornithine + 2-Oxoglutarate <=> N-Acetyl-L-glutamate 5-semialdehyde + L-Glutamate (R02283, EC 2.6.1.11). Catalysed by acetylornithine/N-succinyldiaminopimelate aminotransferase: A3862_19190.
5. N-Acetylornithine <=> L-Ornithine. N-Acetylornithine + H2O <=> Acetate + L-Ornithine (R00669, EC 3.5.1.16). Catalysed by acetylornithine deacetylase: A3862_19215, A3862_23110.

Reaction sequence 9 (genes listed for only part of it):
1. Pantothenate <=> D-4'-Phosphopantothenate. Reaction R03018.
2. D-4'-Phosphopantothenate <=> (R)-4'-Phosphopantothenoyl-L-cysteine. CTP + D-4'-Phosphopantothenate + L-Cysteine <=> CMP + Diphosphate + (R)-4'-Phosphopantothenoyl-L-cysteine (R04231, EC 6.3.2.5). Catalysed by phosphopantothenoylcysteine decarboxylase / phosphopantothenate---cysteine ligase: A3862_26550.
3. (R)-4'-Phosphopantothenoyl-L-cysteine <=> Pantetheine 4'-phosphate. (R)-4'-Phosphopantothenoyl-L-cysteine <=> Pantetheine 4'-phosphate + CO2 (R03269, EC 4.1.1.36). Catalysed by phosphopantothenoylcysteine decarboxylase / phosphopantothenate---cysteine ligase: A3862_26550.
4. Pantetheine 4'-phosphate <=> Dephospho-CoA. ATP + Pantetheine 4'-phosphate <=> Diphosphate + Dephospho-CoA (R03035, EC 2.7.7.3). Catalysed by pantetheine-phosphate adenylyltransferase: A3862_20065.
5. Dephospho-CoA <=> CoA. Reaction R00130.

Reaction sequence 10:
1. Propanoyl-CoA <=> (S)-Methylmalonyl-CoA. ATP + Propanoyl-CoA + HCO3- <=> ADP + Orthophosphate + (S)-Methylmalonyl-CoA (R01859, EC 6.4.1.3). Catalysed by propionyl-CoA carboxylase alpha subunit: A3862_18010; propionyl-CoA carboxylase beta subunit: A3862_17610.
2. (S)-Methylmalonyl-CoA <=> (R)-Methylmalonyl-CoA. (R)-Methylmalonyl-CoA <=> (S)-Methylmalonyl-CoA (R02765, EC 5.1.99.1). Catalysed by methylmalonyl-CoA/ethylmalonyl-CoA epimerase: A3862_20740.
3. (R)-Methylmalonyl-CoA <=> Succinyl-CoA (R00833, EC 5.4.99.2). Catalysed by methylmalonyl-CoA mutase: A3862_16275, A3862_22185.

Reaction sequence 11:
1. L-Serine <=> O-Acetyl-L-serine. L-Serine + Acetyl-CoA <=> O-Acetyl-L-serine + CoA (R00586, EC 2.3.1.30). Catalysed by serine O-acetyltransferase: A3862_03280, A3862_03285.
2. O-Acetyl-L-serine + Hydrogen sulfide <=> L-Cysteine. O-Acetyl-L-serine + Hydrogen sulfide <=> L-Cysteine + Acetate (R00897, EC 2.5.1.47). Catalysed by cysteine synthase: A3862_14625, A3862_25090.

Reaction sequence 12 (genes listed for only part of it):
1. IMP <=> N6-(1,2-Dicarboxyethyl)-AMP. Reaction R01135.
2. N6-(1,2-Dicarboxyethyl)-AMP <=> AMP. N6-(1,2-Dicarboxyethyl)-AMP <=> Fumarate + AMP (R01083, EC 4.3.2.2). Catalysed by adenylosuccinate lyase: A3862_02505.
3. AMP <=> ADP. ATP + AMP <=> 2 ADP (R00127, EC 2.7.4.3). Catalysed by adenylate kinase: A3862_19810.
4. ADP <=> ATP. Reaction R00331.

Reaction sequence 13:
1. L-Arginine <=> L-Ornithine. L-Arginine + H2O <=> L-Ornithine + Urea (R00551, EC 3.5.3.1). Catalysed by arginase: A3862_18465.
2. L-Ornithine <=> Putrescine. L-Ornithine <=> Putrescine + CO2 (R00670, EC 4.1.1.17). Catalysed by ornithine decarboxylase: A3862_08115, A3862_09345.

Reaction sequence 14 (genes listed for only part of it):
1. beta-D-Glucose 6-phosphate <=> D-Glucono-1,5-lactone 6-phosphate. beta-D-Glucose 6-phosphate + NADP+ <=> D-Glucono-1,5-lactone 6-phosphate + NADPH + H+ (R02736, EC 1.1.1.363, 1.1.1.49). Catalysed by glucose-6-phosphate 1-dehydrogenase: A3862_09800.
2. D-Glucono-1,5-lactone 6-phosphate <=> 6-Phospho-D-gluconate. Reaction R02035.
3. 6-Phospho-D-gluconate <=> 2-Dehydro-3-deoxy-6-phospho-D-gluconate. Reaction R02036.
4. 2-Dehydro-3-deoxy-6-phospho-D-gluconate <=> D-Glyceraldehyde 3-phosphate + Pyruvate (R05605, EC 4.1.2.14). Catalysed by 2-dehydro-3-deoxyphosphogluconate aldolase / (4S)-4-hydroxy-2-oxoglutarate aldolase: A3862_14310.

Reaction sequence 15 (genes listed for only part of it):
1. Sulfate <=> Adenylyl sulfate. ATP + Sulfate <=> Diphosphate + Adenylyl sulfate (R00529, EC 2.7.7.4). Catalysed by sulfate adenylyltransferase subunit 1: A3862_21955.
2. Adenylyl sulfate <=> 3'-Phosphoadenylyl sulfate. ATP + Adenylyl sulfate <=> ADP + 3'-Phosphoadenylyl sulfate (R00509, EC 2.7.1.25). Catalysed by adenylylsulfate kinase: A3862_21525.
3. 3'-Phosphoadenylyl sulfate <=> Sulfite. Reaction R02021.
4. Sulfite <=> Hydrogen sulfide. Reaction R00858 or R00859.

Reaction sequence 16 (genes listed for only part of it):
1. Octanoyl-[acp] <=> [Lipoyl-carrier protein E2]-N6-octanoyl-L-lysine. Octanoyl-[acp] + Lipoyl-carrier protein E2 <=> [Lipoyl-carrier protein E2]-N6-octanoyl-L-lysine + Acyl-carrier protein (R12427, EC 2.3.1.181). Catalysed by lipoyl(octanoyl) transferase: A3862_12415.
2. [Lipoyl-carrier protein E2]-N6-octanoyl-L-lysine <=> Enzyme N6-(dihydrolipoyl)lysine. Reaction R12423.
3. From the substrate of step 1: Octanoyl-[acp] <=> [Glycine cleavage system H]-N6-octanoyl-L-lysine. Octanoyl-[acp] + Glycine cleavage system H <=> [Glycine cleavage system H]-N6-octanoyl-L-lysine + Acyl-carrier protein (R12428, EC 2.3.1.181). Catalysed by lipoyl(octanoyl) transferase: A3862_12415.
4. [Glycine cleavage system H]-N6-octanoyl-L-lysine <=> Dihydrolipoylprotein. Reaction R12424.

Reaction sequence 17:
1. L-Proline <=> (S)-1-Pyrroline-5-carboxylate. L-Proline + Quinone <=> (S)-1-Pyrroline-5-carboxylate + Hydroquinone (R01253, EC 1.5.5.2). Catalysed by RHH-type transcriptional regulator, proline utilization regulon repressor / proline dehydrogenase / delta 1-pyrroline-5-carboxylate dehydrogenase: putA (A3862_16670).
2. (S)-1-Pyrroline-5-carboxylate <=> L-Glutamate 5-semialdehyde. L-Glutamate 5-semialdehyde <=> (S)-1-Pyrroline-5-carboxylate + H2O (R03314). Non-enzymatic.

This pathway is Metabolic pathways - Methylobacterium sp. XJLW.
KEGG pathway metx01100
Class: Pathway map
